A KEGG organism pathway
Organism: Staphylococcus aureus subsp. aureus USA300_FPR3757 (CA-MRSA) (Prokaryotes > Bacteria > Bacilli > Staphylococcus)
Derived from the reference map by orthology, which does not show that the pathway is active here.

Reactions
- (S)-3-Hydroxyhexadecanoyl-CoA <=> 3-Oxopalmitoyl-CoA. (S)-3-Hydroxyhexadecanoyl-CoA + NAD+ <=> 3-Oxopalmitoyl-CoA + NADH + H+ (R04737, EC 1.1.1.35). Catalysed by 3-hydroxyacyl-CoA dehydrogenase: SAUSA300_0226.
- 3-Oxopalmitoyl-CoA <=> Tetradecanoyl-CoA + Acetyl-CoA. Tetradecanoyl-CoA + Acetyl-CoA <=> CoA + 3-Oxopalmitoyl-CoA (R03991, EC 2.3.1.16). Catalysed by acetyl-CoA acyltransferase: SAUSA300_0225.
- (S)-3-Hydroxytetradecanoyl-CoA <=> 3-Oxotetradecanoyl-CoA. (S)-3-Hydroxytetradecanoyl-CoA + NAD+ <=> 3-Oxotetradecanoyl-CoA + NADH (R04739, EC 1.1.1.35). Catalysed by 3-hydroxyacyl-CoA dehydrogenase: SAUSA300_0226.
- 3-Oxotetradecanoyl-CoA <=> Lauroyl-CoA + Acetyl-CoA. Lauroyl-CoA + Acetyl-CoA <=> CoA + 3-Oxotetradecanoyl-CoA (R03858, EC 2.3.1.16). Catalysed by acetyl-CoA acyltransferase: SAUSA300_0225.
- (S)-3-Hydroxydodecanoyl-CoA <=> 3-Oxododecanoyl-CoA. (S)-3-Hydroxydodecanoyl-CoA + NAD+ <=> 3-Oxododecanoyl-CoA + NADH + H+ (R04741, EC 1.1.1.35). Catalysed by 3-hydroxyacyl-CoA dehydrogenase: SAUSA300_0226.
- 3-Oxododecanoyl-CoA <=> Decanoyl-CoA + Acetyl-CoA. Decanoyl-CoA + Acetyl-CoA <=> CoA + 3-Oxododecanoyl-CoA (R04742, EC 2.3.1.16). Catalysed by acetyl-CoA acyltransferase: SAUSA300_0225.
- (S)-Hydroxydecanoyl-CoA <=> 3-Oxodecanoyl-CoA. (S)-Hydroxydecanoyl-CoA + NAD+ <=> 3-Oxodecanoyl-CoA + NADH + H+ (R04743, EC 1.1.1.35). Catalysed by 3-hydroxyacyl-CoA dehydrogenase: SAUSA300_0226.
- 3-Oxodecanoyl-CoA <=> Octanoyl-CoA + Acetyl-CoA. Octanoyl-CoA + Acetyl-CoA <=> CoA + 3-Oxodecanoyl-CoA (R03778, EC 2.3.1.16). Catalysed by acetyl-CoA acyltransferase: SAUSA300_0225.
- (S)-3-Hydroxyoctanoyl-CoA <=> 3-Oxooctanoyl-CoA. (S)-3-Hydroxyoctanoyl-CoA + NAD+ <=> 3-Oxooctanoyl-CoA + NADH + H+ (R04745, EC 1.1.1.35). Catalysed by 3-hydroxyacyl-CoA dehydrogenase: SAUSA300_0226.
- 3-Oxooctanoyl-CoA <=> Hexanoyl-CoA + Acetyl-CoA. Hexanoyl-CoA + Acetyl-CoA <=> CoA + 3-Oxooctanoyl-CoA (R04747, EC 2.3.1.16). Catalysed by acetyl-CoA acyltransferase: SAUSA300_0225.
- (S)-Hydroxyhexanoyl-CoA <=> 3-Oxohexanoyl-CoA. (S)-Hydroxyhexanoyl-CoA + NAD+ <=> 3-Oxohexanoyl-CoA + NADH + H+ (R04748, EC 1.1.1.35). Catalysed by 3-hydroxyacyl-CoA dehydrogenase: SAUSA300_0226.
- 3-Oxohexanoyl-CoA <=> Butanoyl-CoA + Acetyl-CoA. Acetyl-CoA + Butanoyl-CoA <=> CoA + 3-Oxohexanoyl-CoA (R01177, EC 2.3.1.16, 2.3.1.9). Catalysed by acetyl-CoA C-acetyltransferase: vraB (SAUSA300_0560), SAUSA300_0355; acetyl-CoA acyltransferase: SAUSA300_0225.
- (S)-3-Hydroxybutanoyl-CoA <=> Acetoacetyl-CoA. (S)-3-Hydroxybutanoyl-CoA + NAD+ <=> Acetoacetyl-CoA + NADH + H+ (R01975, EC 1.1.1.35). Catalysed by 3-hydroxyacyl-CoA dehydrogenase: SAUSA300_0226.
- Acetoacetyl-CoA <=> Acetyl-CoA. 2 Acetyl-CoA <=> CoA + Acetoacetyl-CoA (R00238, EC 2.3.1.16, 2.3.1.9). Catalysed by acetyl-CoA C-acetyltransferase: vraB, SAUSA300_0355; acetyl-CoA acyltransferase: SAUSA300_0225.
- Hexadecanoic acid <=> Palmitoyl-CoA. ATP + Hexadecanoic acid + CoA <=> AMP + Palmitoyl-CoA + Diphosphate (R01280, EC 6.2.1.3). Catalysed by long-chain-fatty-acid---CoA ligase: fadE (SAUSA300_0228).
- Glutaryl-CoA => Crotonoyl-CoA. Glutaryl-CoA + FAD <=> FADH2 + Crotonoyl-CoA + CO2 (R02487, EC 1.3.8.6). Catalysed by glutaryl-CoA dehydrogenase: fadD (SAUSA300_0227).
- Primary alcohol <=> Aldehyde. Primary alcohol + NAD+ <=> Aldehyde + NADH + H+ (R00623, EC 1.1.1.1). Catalysed by acetaldehyde dehydrogenase / alcohol dehydrogenase: adhE (SAUSA300_0151); alcohol dehydrogenase, propanol-preferring: adh (SAUSA300_0594).
- Aldehyde <=> Fatty acid. Aldehyde + NAD+ + H2O <=> Fatty acid + NADH + H+ (R00631, EC 1.2.1.3). Catalysed by aldehyde dehydrogenase (NAD+): SAUSA300_2076, SAUSA300_0170.

The pathway described above: Fatty acid degradation - Staphylococcus aureus subsp. aureus USA300_FPR3757 (CA-MRSA)
KEGG pathway saa00071
Class: Metabolism > Lipid metabolism

Modules complete in this genome
- beta-Oxidation, acyl-CoA synthesis (M00086)
